Cardiolipin Biosynthesis CL(22:6(4Z,7Z,10Z,13Z,16Z,19Z)/16:0/18:4(6Z,9Z,12Z,15Z)/22:5(4Z,7Z,10Z,13Z,16Z)) (SMP0683917)

Organism: Rattus norvegicus
Category: Metabolite Pathway / Metabolic

Description:
Cardiolipin (CL) is an important component of the inner mitochondrial membrane where it constitutes about 20% of the total lipid composition. It is essential for the optimal function of numerous enzymes that are involved in mitochondrial energy metabolism (Wikipedia). Cardiolipin biosynthesis occurs mainly in the mitochondria, but there also exists an alternative synthesis route for CDP-diacylglycerol that takes place in the endoplasmic reticulum. This second route may supplement this pathway. All membrane-localized enzymes are coloured dark green in the image. First, dihydroxyacetone phosphate (or glycerone phosphate) from glycolysis is used by the cytosolic enzyme glycerol-3-phosphate dehydrogenase [NAD(+)] to synthesize sn-glycerol 3-phosphate. Second, the mitochondrial outer membrane enzyme glycerol-3-phosphate acyltransferase esterifies an acyl-group to the sn-1 position of sn-glycerol 3-phosphate to form 1-acyl-sn-glycerol 3-phosphate (lysophosphatidic acid or LPA). Third, the enzyme 1-acyl-sn-glycerol-3-phosphate acyltransferase converts LPA into phosphatidic acid (PA or 1,2-diacyl-sn-glycerol 3-phosphate) by esterifying an acyl-group to the sn-2 position of the glycerol backbone. PA is then transferred to the inner mitochondrial membrane to continue cardiolipin synthesis. Fourth, magnesium-dependent phosphatidate cytidylyltransferase catalyzes the conversion of PA into CDP-diacylglycerol. Fifth, CDP-diacylglycerol--glycerol-3-phosphate 3-phosphatidyltransferase synthesizes phosphatidylglycerophosphate (PGP). Sixth, phosphatidylglycerophosphatase and protein-tyrosine phosphatase dephosphorylates PGP to form phosphatidylglycerol (PG). Last, cardiolipin synthase catalyzes the synthesis of cardiolipin by transferring a phosphatidyl group from a second CDP-diacylglycerol to PG. It requires a divalent metal cation cofactor.

References:
PMID 15057822, PMID 22673903, PMID 15489334, PMID 15632090